One subsystem of iSMUL-20150609-smul33 (euba/BacArena), a genome-scale metabolic model of an organism or community that the file does not name: 12 reactions.

1. galactokinase
   ATP + D-Galactose -> H+ + ADP + α-D-galactose 1-phosphate  (cytosol)

2. galactose-1-phosphate uridylyltransferase (irreversible)
   H+ + α-D-galactose 1-phosphate + UTP -> diphosphate + UDP-α-D-galactose  (cytosol)

3. Formation for LPS from Core oligosaccharide-Lipid A and O-chain
   2 UDP-N-acetyl-α-D-glucosamine + ADP-D-glycero-D-manno-heptose + 3 GDP-&beta-L-fucose + UDP-α-D-glucose + 2 UDP-α-D-galactose + Core lps hp -> Lipopolysacharide Hp specific + 5 UDP + 3 GDP + ADP  (cytosol)

4. Formation of lipidA and sugar core for Hpylori LPS
   ADP-L-glycero-D-manno-heptose-7-phosphate + KDO-lipid IV(A)_HP + ADP-D-glycero-D-manno-heptose + 2 UDP-α-D-glucose + UDP-α-D-galactose + ADP-L-glycero-D-manno-heptose -> 3 UDP + 3 ADP + Core lps hp  (cytosol)

5. u2gaat
   (R)-3-Hydroxyoctadecanoyl-[acyl-carrier protein] + UDP-glucosamine -> a holo-[acyl-carrier protein] + UDP-2-hydroxyoctadecanoyl-D-glucosamine  (cytosol)

6. UDP-N-acetylglucosamine acyltransferase
   UDP-N-acetyl-α-D-glucosamine + R-3-hydroxypalmitoyl-[acyl-carrier protein] <-> UDP-3-O-(3-hydroxypalmetoyl)-N-acetylglucosamine + a holo-[acyl-carrier protein]  (cytosol)

7. UDP-3-O-acetylglucosamine deacetylase
   H2O + UDP-3-O-(3-hydroxypalmetoyl)-N-acetylglucosamine -> acetate + UDP-3-O(3-hydroxypalmetoyl)-D-glucosamine  (cytosol)

8. UDP-3-O-(3-hydroxypalmetoyl)glycosamine acyltransferase
   (R)-3-Hydroxyoctadecanoyl-[acyl-carrier protein] + UDP-3-O(3-hydroxypalmetoyl)-D-glucosamine -> H+ + UDP-2(3-hydroxyoctadecanoyl)-3(3-hydroxypalmetoyl)glucosamine + a holo-[acyl-carrier protein]  (cytosol)

9. UDP-sugar hydrolase
   H2O + UDP-2(3-hydroxyoctadecanoyl)-3(3-hydroxypalmetoyl)glucosamine -> LipidX HP + UMP + 2 H+  (cytosol)

10. lipidA_HP disaccaride synthase
   U2ga HP + LipidX HP -> 2 H+ + LipidA HP + UDP  (cytosol)

11. moat_HP
   LipidA HP + CMP-3-deoxy-D-manno-octulosonate -> CMP + H+ + KDO-lipid IV(A)_HP  (cytosol)

12. u2gaat2
   a stearoyl-[acp] + UDP-2-hydroxyoctadecanoyl-D-glucosamine -> a holo-[acyl-carrier protein] + U2ga HP  (cytosol)

Subsystem: LPS Biosynthesis